Tyrosine Biosynthesis (PW327425)

Organism: Bacteroides sp. 2_2_4
Category: Metabolic
Propagated by homology from PW000806

Summary:
Tyrosine is one of the amino acid used in protein synthesis. The tyrosine biosynthesis pathways is connected with the chorismate biosynthesis pathway. Chorismate biosynthesis produce the chorismate, which can further be converted to prephenate by T-protein. Combined with cofactor, NAD, prephenate has been further converted to 4-Hydroxyphenylpyruvic acid by T-protein with generated NADH and carbon dioxide. Tyrosine aminotransferase catalyzes 4-Hydroxyphenylpyruvic acid to tyrosine, and also converts glutamic acid to oxoglutaric acid. Tyrosine will be further catalyzed into various molecules such as 2-iminoacetate, p-Cresol, 5'Deoxyadenosine and L-Methionine; or it will be exported from cell via the lysine exporter.